Methionine Metabolism in an organism or community that the file does not name
Subsystem of 397_or_mb1_mdr_rdr_dp_mb2_lib_bz_fix (JorgeAEP/JorgeEspejel_MasterThesis), a genome-scale metabolic model of an organism or community that the file does not name. It holds 15 reactions and 23 genes.
The model file names no subsystems; reactions are grouped by the subsystem or pathway that their identifiers have in BiGG, VMH, KEGG or MetaCyc, so a group may be only a fragment of its pathway.

1. Homoserine O trans acetylase (HSERTA), EC 2.3.1.31
   Acetyl-CoA + L-Homoserine -> O Acetyl L homoserine + Coenzyme A  (cytosol)
   Genes: NHOLFE_01153 and NHOLFE_01154

2. O acetylhomoserine  thiol  lyase (AHSERL2), EC 2.5.1.49
   O Acetyl L homoserine + Hydrogen sulfide -> Acetate + H+ + L-Homocysteine  (cytosol)
   Genes: NHOLFE_04926

3. Adenosylhomocysteinase (AHCi), EC 3.3.1.1
   S-Adenosyl-L-homocysteine + H2O <-> Adenosine + L-Homocysteine  (cytosol)
   Genes: NHOLFE_01199

4. Cystathionine beta synthase (CYSTS), EC 4.2.1.22
   L-Homocysteine + L-Serine -> L-Cystathionine + H2O  (cytosol)
   Genes: NHOLFE_00854 or NHOLFE_05261

5. Cystathionine g lyase (CYSTGL), EC 4.4.1.1
   L-Cystathionine + H2O -> 2-Oxobutanoate + L-Cysteine + Ammonium  (cytosol)
   Genes: NHOLFE_05262

6. Cystathionine b-lyase (CYSTL), EC 4.4.1.8
   L-Cystathionine + H2O -> L-Homocysteine + Ammonium + Pyruvate  (cytosol)
   Genes: NHOLFE_03344

7. Homocysteine S-methyltransferase (HCYSMT), EC 2.1.1.10
   S-Adenosyl-L-methionine + L-Homocysteine -> S-Adenosyl-L-homocysteine + H+ + L-Methionine  (cytosol)
   Genes: NHOLFE_00854 or NHOLFE_01900

8. Cytosine 5 methyltransferase (CYTOM), EC 2.1.1.37
   S-Adenosyl-L-methionine + Cytosine <-> 5-Methylcytosine + S-Adenosyl-L-homocysteine + H+  (cytosol)
   Genes: NHOLFE_04565

9. Methionine adenosyltransferase (METAT), EC 2.5.1.6
   ATP + H2O + L-Methionine -> S-Adenosyl-L-methionine + Phosphate + Diphosphate  (cytosol)
   Genes: NHOLFE_01210

10. Methionine oxidation (spontaneous) (METOX1s)
   Hydrogen peroxide + L-Methionine -> H2O + L-Methionine Sulfoxide  (cytosol)
   Genes: none (spontaneous)

11. L-methionine-S-oxide reductase (METSOXR1), EC 1.8.4.13, 1.8.4.14
   L-Methionine Sulfoxide + Reduced thioredoxin -> H2O + L-Methionine + Oxidized thioredoxin  (cytosol)
   Genes: NHOLFE_02418 or NHOLFE_02692 or NHOLFE_04577 or (NHOLFE_00242 and NHOLFE_00255) or (NHOLFE_00242 and NHOLFE_01027) or (NHOLFE_00242 and NHOLFE_01452) or (NHOLFE_00255 and NHOLFE_02645) or (NHOLFE_01027 and NHOLFE_02645) or (NHOLFE_01452 and NHOLFE_02645)

12. Methionine oxidation 2 (spontaneous) (METOX2s)
   Hydrogen peroxide + L-Methionine -> H2O + L-methionine-R-sulfoxide  (cytosol)
   Genes: none (spontaneous)

13. L-methionine-R-sulfoxide reductase (METSOXR2), EC 1.8.4.14
   L-methionine-R-sulfoxide + Reduced thioredoxin -> H2O + L-Methionine + Oxidized thioredoxin  (cytosol)
   Genes: NHOLFE_02418 or NHOLFE_02640 or NHOLFE_04577 or (NHOLFE_00242 and NHOLFE_00255) or (NHOLFE_00242 and NHOLFE_01027) or (NHOLFE_00242 and NHOLFE_01452) or (NHOLFE_00255 and NHOLFE_02645) or (NHOLFE_01027 and NHOLFE_02645) or (NHOLFE_01452 and NHOLFE_02645) or (NHOLFE_02418 and NHOLFE_02640) or (NHOLFE_02640 and NHOLFE_02692)

14. MS_1
   L-Homocysteine + 5 Methyltetrahydropteroyltri L glutamate C25H36N8O12 <-> Tetrahydropteroyltri L glutamate C24H34N8O12 + L-Methionine  (cytosol)
   Genes: NHOLFE_01939

15. Methionine synthase (METS), EC 2.1.1.13
   5-Methyltetrahydrofolate + L-Homocysteine -> H+ + L-Methionine + 5,6,7,8-Tetrahydrofolate  (cytosol)
   Genes: NHOLFE_02056 or NHOLFE_03229